Path2Models BMID000000142120: Pyruvate metabolism
Organism: Mycoplasma pneumoniae M129-B7
13 reactions and 7 genes.
The model assigns no subsystems; reactions are grouped by the KEGG pathway of their KEGG reaction, so a group may be only a fragment of its pathway. Arrows are two-way because the pipeline did not curate directions.

1. ATP:acetate phosphotransferase, EC 2.7.2.1, 2.7.2.15
   acetyl phosphate(2-) + ADP <=> acetate + ATP  (intracellular)
   Genes: MetaCyc_GJ6Z_578_MONOMER
   KEGG R00315

2. acetyl-CoA:phosphate acetyltransferase, EC 2.3.1.8
   CoA + acetyl phosphate(2-) <=> acetyl-CoA(4-) + phosphate  (intracellular)
   Genes: MetaCyc_GJ6Z_457_MONOMER
   KEGG R00230

3. Acetyl-CoA:formate C-acetyltransferase, EC 1.97.1.4, 2.3.1.54
   CoA + pyruvate <=> acetyl-CoA(4-) + formate  (intracellular)
   KEGG R00212

4. acetaldehyde:NAD+ oxidoreductase (CoA-acetylating), EC 1.2.1.10
   H(+) + NADH(2-) + acetyl-CoA(4-) <=> CoA + acetaldehyde + NAD(+)  (intracellular)
   KEGG R00228

5. (S)-Lactate:NAD+ oxidoreductase, EC 1.1.1.27
   H(+) + NADH(2-) + pyruvate <=> (S)-lactate + NAD(+)  (intracellular)
   Genes: MetaCyc_GJ6Z_720_MONOMER
   KEGG R00703

6. (S)-lactaldehyde:NAD+ oxidoreductase, EC 1.2.1.-, 1.2.1.21, 1.2.1.22
   H2O + (S)-lactaldehyde + NAD(+) <=> 2 H(+) + NADH(2-) + (S)-lactate  (intracellular)
   KEGG R01446

7. (S)-malate:NAD+ oxidoreductase (decarboxylating), EC 1.1.1.38, 1.1.1.39, 1.1.1.40, 4.1.1.3
   NAD(+) + (S)-malate <=> NADH(2-) + CO(2) + pyruvate  (intracellular)
   Genes: MetaCyc_GJ6Z_673_MONOMER
   KEGG R00214

8. pyruvate:thiamin diphosphate acetaldehydetransferase (decarboxylating), EC 1.2.4.1, 2.2.1.6, 4.1.1.1
   H(+) + H(+) + pyruvate + Thiamine diphosphate <=> CO(2) + 2-Hydroxyethyl-ThPP  (intracellular)
   Genes: MetaCyc_GJ6Z_415_MONOMER or MetaCyc_GJ6Z_416_MONOMER
   KEGG R00014

9. pyruvate:ferredoxin 2-oxidoreductase (CoA-acetylating), EC 1.2.7.-, 1.2.7.1
   H(+) + CO(2) + reduced ferredoxin + acetyl-CoA(4-) <=> CoA + oxidized ferredoxin + pyruvate  (intracellular)
   KEGG R01196

10. ATP:pyruvate 2-O-phosphotransferase, EC 2.7.1.40
   pyruvate + ATP <=> H(+) + ADP + phosphoenolpyruvate  (intracellular)
   Genes: MetaCyc_GJ6Z_310_MONOMER
   KEGG R00200

11. (R)-Lactate:NAD+ oxidoreductase, EC 1.1.1.28
   H(+) + NADH(2-) + pyruvate <=> (R)-lactate + NAD(+)  (intracellular)
   KEGG R00704

12. (S)-malate:NAD+ oxidoreductase, EC 1.1.1.299, 1.1.1.37, 1.1.1.38
   H(+) + NADH(2-) + oxaloacetate <=> NAD(+) + (S)-malate  (intracellular)
   Genes: MetaCyc_GJ6Z_720_MONOMER
   KEGG R00342

13. (S)-malate hydro-lyase (fumarate-forming), EC 4.2.1.2
   H2O + fumarate(2-) <=> (S)-malate  (intracellular)
   KEGG R01082